Cysteine Metabolism in an organism or community that the file does not name
Subsystem of SRR9205668.asm1 (Gibbons-Lab/2021_microbiome_course_data), a genome-scale metabolic model of an organism or community that the file does not name. It holds 15 reactions and 15 genes.
The model file names no subsystems; reactions are grouped by the subsystem or pathway that their identifiers have in BiGG, VMH, KEGG or MetaCyc, so a group may be only a fragment of its pathway.

1. 3-sulfino-alanine transaminase (irreversible), EC 2.6.1.1
   3-Sulfino-L-alanine + 2-Oxoglutarate + H+ ⇌ 3-Sulfinopyruvate + L-Glutamate  (cytosol)
   Genes: k141_21_156 or k141_28_24

2. Adenylyl-sulfate kinase, EC 2.7.1.25
   Adenosine 5'-phosphosulfate + ATP → ADP + H+ + 3'-Phosphoadenylyl sulfate  (cytosol)

3. Phosphoadenylyl-sulfate reductase (thioredoxin), EC 1.8.4.8
   3'-Phosphoadenylyl sulfate + Reduced thioredoxin → 2 H+ + Adenosine 3',5'-bisphosphate + Sulfite + Oxidized thioredoxin  (cytosol)
   Genes: k141_15_14 or k141_39_197 or k141_57_36

4. 3',5'-bisphosphate nucleotidase, EC 3.1.3.7, 3.1.3.97
   H2O + Adenosine 3',5'-bisphosphate → AMP + Phosphate  (cytosol)
   Genes: k141_5_34

5. Sulfite reductase (NADPH2), EC 1.8.1.2
   5 H+ + 3 NADPH + Sulfite → 3 H2O + Hydrogen sulfide + 3 NADP+  (cytosol)
   Genes: k141_5_28

6. Cysteine synthase, EC 2.5.1.47, 2.5.1.65
   O-Acetyl-L-serine + Hydrogen sulfide → Acetate + L-Cysteine + H+  (cytosol)
   Genes: k141_21_122 or k141_57_125

7. Cysteine Desulfhydrase, EC 4.4.1.1, 4.4.1.28, 4.4.1.8
   L-Cysteine + H2O → Hydrogen sulfide + Ammonium + Pyruvate  (cytosol)
   Genes: k141_28_24 or k141_35_179 or k141_57_125

8. Cysteine synthase, EC 2.5.1.47, 2.5.1.65
   O-Acetyl-L-serine + Hydrogen sulfide → Acetate + L-Cysteine + H+  (cytosol)
   Genes: k141_21_122

9. Cysteine transaminase, EC 2.6.1.1, 2.6.1.3
   2-Oxoglutarate + L-Cysteine → L-Glutamate + Mercaptopyruvate  (cytosol)
   Genes: k141_21_156 or k141_28_24

10. Alanyl aminopeptidase (cys-gly), EC 3.4.11.1, 3.4.11.2, 3.4.11.23, 3.4.13.-, 3.4.13.18
   Cys Gly + H2O → L-Cysteine + Glycine  (cytosol)
   Genes: k141_15_8 or k141_36_151 or k141_40_110 or k141_58_13

11. ASPA2
   3-Sulfino-L-alanine + 2-Oxoglutarate + H+ → 3-Sulfinopyruvate + L-Glutamate  (cytosol)

12. Serine O-acetyltransferase, EC 2.3.1.30
   Acetyl-CoA + L-Serine ⇌ O-Acetyl-L-serine + CoA  (cytosol)
   Genes: k141_39_7

13. Cysteine synthase  Thiosulfate, EC 2.5.1.47, 2.5.1.49, 4.2.99.8
   O-Acetyl-L-serine + Reduced thioredoxin + Thiosulfate → Acetate + L-Cysteine + H+ + Sulfite + Oxidized thioredoxin  (cytosol)
   Genes: k141_21_122 or k141_57_125

14. O-acetyl-L-serine sulfhydrylase, EC 2.5.1.47
   O-Acetyl-L-serine + Thiosulfate → Acetate + S-Sulfo-L-cysteine  (cytosol)
   Genes: k141_21_122

15. S-sulfo-L-cysteine sulfite lyase
   2 Reduced glutathione + S-Sulfo-L-cysteine → L-Cysteine + Oxidized glutathione + H+ + Sulfite  (cytosol)

Genes: k141_21_156, k141_28_24, k141_21_122, k141_57_125, k141_15_8, k141_36_151, k141_40_110, k141_58_13, k141_5_34, k141_35_179, k141_15_14, k141_39_197, k141_57_36, k141_39_7, k141_5_28